Pathway: Inositol phosphate metabolism - Burkholderia vietnamiensis LMG 10929
KEGG pathway bve00562
Organism: Burkholderia vietnamiensis LMG 10929 (Prokaryotes > Bacteria > Betaproteobacteria > Burkholderia)
Genes are placed on KEGG's reference pathway by orthology. The organism may not use every step.
Class: Metabolism > Carbohydrate metabolism

Reactions:
  1D-myo-Inositol 3-phosphate => myo-Inositol. 1D-myo-Inositol 3-phosphate + H2O <=> myo-Inositol + Orthophosphate (R01187, EC 3.1.3.25). Catalysed by myo-inositol-1(or 4)-monophosphatase: AK36_1802.
  1-Phosphatidyl-D-myo-inositol => Inositol 1-phosphate. 1-Phosphatidyl-D-myo-inositol + H2O <=> Inositol 1-phosphate + 1,2-Diacyl-sn-glycerol (R03332, EC 3.1.4.3, 4.6.1.13). Catalysed by phospholipase C: AK36_2762, AK36_3071, AK36_4040, AK36_956; 1-phosphatidylinositol phosphodiesterase: AK36_3592.
  Inositol 1-phosphate => myo-Inositol. Inositol 1-phosphate + H2O <=> myo-Inositol + Orthophosphate (R01185, EC 3.1.3.25). Catalysed by myo-inositol-1(or 4)-monophosphatase: AK36_1802.
  myo-Inositol <=> 2,4,6/3,5-Pentahydroxycyclohexanone. myo-Inositol + NAD+ <=> 2,4,6/3,5-Pentahydroxycyclohexanone + NADH + H+ (R01183, EC 1.1.1.18). Catalysed by myo-inositol 2-dehydrogenase / D-chiro-inositol 1-dehydrogenase: AK36_2552.
  2,4,6/3,5-Pentahydroxycyclohexanone <=> 3D-3,5/4-Trihydroxycyclohexane-1,2-dione. 2,4,6/3,5-Pentahydroxycyclohexanone <=> 3D-3,5/4-Trihydroxycyclohexane-1,2-dione + H2O (R02782, EC 4.2.1.44). Catalysed by inosose dehydratase: iolE (AK36_2558).
  3D-3,5/4-Trihydroxycyclohexane-1,2-dione => 5-Deoxy-D-glucuronate. 3D-3,5/4-Trihydroxycyclohexane-1,2-dione + H2O <=> 5-Deoxy-D-glucuronate (R08603, EC 3.7.1.22). Catalysed by 3D-(3,5/4)-trihydroxycyclohexane-1,2-dione acylhydrolase (decyclizing): iolD (AK36_2557).
  5-Deoxy-D-glucuronate <=> 2-Deoxy-5-keto-D-gluconic acid (R08503, EC 5.3.1.30). Catalysed by 5-deoxy-glucuronate isomerase: iolB (AK36_2559).
  2-Deoxy-5-keto-D-gluconic acid => 2-Deoxy-5-keto-D-gluconic acid 6-phosphate. 2-Deoxy-5-keto-D-gluconic acid + ATP <=> 2-Deoxy-5-keto-D-gluconic acid 6-phosphate + ADP (R05661, EC 2.7.1.92). Catalysed by 5-dehydro-2-deoxygluconokinase: iolC (AK36_2556).
  3-Oxopropanoate => Acetyl-CoA. 3-Oxopropanoate + CoA + NAD+ <=> Acetyl-CoA + CO2 + NADH + H+ (R00705, EC 1.2.1.18, 1.2.1.27). Catalysed by malonate-semialdehyde dehydrogenase (acetylating) / methylmalonate-semialdehyde dehydrogenase: mmsA (AK36_2549), mmsA (AK36_3427), mmsA (AK36_4055), mmsA (AK36_4296).
  3-Oxopropanoate => Acetyl-CoA. 3-Oxopropanoate + CoA + NADP+ <=> Acetyl-CoA + CO2 + NADPH + H+ (R00706, EC 1.2.1.18). Catalysed by malonate-semialdehyde dehydrogenase (acetylating) / methylmalonate-semialdehyde dehydrogenase: mmsA.
  Glycerone phosphate => D-Glyceraldehyde 3-phosphate. D-Glyceraldehyde 3-phosphate <=> Glycerone phosphate (R01015, EC 5.3.1.1). Catalysed by triosephosphate isomerase (TIM): tpiA (AK36_1630).
  myo-Inositol 4-phosphate => myo-Inositol. myo-Inositol 4-phosphate + H2O <=> myo-Inositol + Orthophosphate (R01186, EC 3.1.3.25). Catalysed by myo-inositol-1(or 4)-monophosphatase: AK36_1802.
  1D-chiro-Inositol <=> 1-Keto-D-chiro-inositol. 1D-chiro-Inositol + NAD+ <=> 1-Keto-D-chiro-inositol + NADH + H+ (R09951, EC 1.1.1.369). Catalysed by myo-inositol 2-dehydrogenase / D-chiro-inositol 1-dehydrogenase: AK36_2552.
